Cardiolipin Biosynthesis CL(14:0/18:0/18:2(9Z,12Z)/18:3(9Z,12Z,15Z)) (SMP0096723, PW097746)

Organism: Drosophila melanogaster
Category: Metabolic

Summary
Cardiolipin (CL) is an important component of the inner mitochondrial membrane where it constitutes about 20% of the total lipid composition. It is essential for the optimal function of numerous enzymes that are involved in mitochondrial energy metabolism (Wikipedia). Cardiolipin biosynthesis occurs mainly in the mitochondria, but there also exists an alternative synthesis route for CDP-diacylglycerol that takes place in the endoplasmic reticulum. This second route may supplement this pathway. All membrane-localized enzymes are coloured dark green in the image. First, dihydroxyacetone phosphate (or glycerone phosphate) from glycolysis is used by the cytosolic enzyme glycerol-3-phosphate dehydrogenase [NAD(+)] to synthesize sn-glycerol 3-phosphate. Second, the mitochondrial outer membrane enzyme glycerol-3-phosphate acyltransferase esterifies an acyl-group to the sn-1 position of sn-glycerol 3-phosphate to form 1-acyl-sn-glycerol 3-phosphate (lysophosphatidic acid or LPA). Third, the enzyme 1-acyl-sn-glycerol-3-phosphate acyltransferase converts LPA into phosphatidic acid (PA or 1,2-diacyl-sn-glycerol 3-phosphate) by esterifying an acyl-group to the sn-2 position of the glycerol backbone. PA is then transferred to the inner mitochondrial membrane to continue cardiolipin synthesis. Fourth, magnesium-dependent phosphatidate cytidylyltransferase catalyzes the conversion of PA into CDP-diacylglycerol. Fifth, CDP-diacylglycerol--glycerol-3-phosphate 3-phosphatidyltransferase synthesizes phosphatidylglycerophosphate (PGP). Sixth, phosphatidylglycerophosphatase and protein-tyrosine phosphatase dephosphorylates PGP to form phosphatidylglycerol (PG). Last, cardiolipin synthase catalyzes the synthesis of cardiolipin by transferring a phosphatidyl group from a second CDP-diacylglycerol to PG. It requires a divalent metal cation cofactor.

Reactions and transport
1. NADH + Dihydroxyacetone phosphate + Hydrogen Ion => NAD + Glycerol 3-phosphate; catalysed by Glycerol-3-phosphate dehydrogenase [NAD(+)], cytoplasmic (Gpdh)
2. Tetradecanoyl-CoA + Glycerol 3-phosphate => Coenzyme A + LPA(14:0/0:0); catalysed by BcDNA.GH07066 (mino)
3. Stearoyl-CoA + LPA(14:0/0:0) => Coenzyme A + PA(14:0/18:0); catalysed by 1-acyl-sn-glycerol-3-phosphate acyltransferase (Agpat1)
4. Transport: PA(14:0/18:0) [Mitochondrial Outer Membrane] => PA(14:0/18:0) [Mitochondrial Inner Membrane]
5. Cytidine triphosphate + PA(14:0/18:0) => CDP-DG(14:0/18:0) + Pyrophosphate; catalysed by Phosphatidate cytidylyltransferase (CdsA-RA); EC 2.7.7.41
6. CDP-DG(14:0/18:0) + Glycerol 3-phosphate => Cytidine monophosphate + PGP(14:0/18:0); catalysed by CDP-diacylglycerol--glycerol-3-phosphate 3-phosphatidyltransferase (PL D); EC 2.7.8.5
7. Water + PGP(14:0/18:0) => PG(14:0/18:0) + Phosphate; catalysed by Phosphatidylglycerophosphatase and protein-tyrosine phosphatase 1 (PTPMT1)
8. CDP-DG(18:2(9Z,12Z)/18:3(9Z,12Z,15Z)) + PG(14:0/18:0) => Cytidine monophosphate + CL(14:0/18:0/18:2(9Z,12Z)/18:3(9Z,12Z,15Z)); catalysed by Probable cardiolipin synthase (CMP-forming) (CLS)

Linked pathways
Glycolysis via Dihydroxyacetone phosphate

Proteins
Phosphatidate cytidylyltransferase (CdsA-RA, B6IDT4); BcDNA.GH07066 (mino, Q9Y137); 1-acyl-sn-glycerol-3-phosphate acyltransferase (Agpat1, Q9VYJ4); Glycerol-3-phosphate dehydrogenase [NAD(+)], cytoplasmic (Gpdh, Q9VML0); CDP-diacylglycerol--glycerol-3-phosphate 3-phosphatidyltransferase (PL D, Q9VE36); Phosphatidylglycerophosphatase and protein-tyrosine phosphatase 1 (PTPMT1, Q9VCI6); Probable cardiolipin synthase (CMP-forming) (CLS, Q9VBN4)

Metabolites
CDP-DG(14:0/18:0); CDP-DG(18:2(9Z,12Z)/18:3(9Z,12Z,15Z)); CL(14:0/18:0/18:2(9Z,12Z)/18:3(9Z,12Z,15Z)); Coenzyme A; Cytidine monophosphate; Cytidine triphosphate; Dihydroxyacetone phosphate; Glycerol 3-phosphate; Hydrogen Ion; LPA(14:0/0:0); NAD; NADH; PA(14:0/18:0); PG(14:0/18:0); PGP(14:0/18:0); Phosphate; Pyrophosphate; Stearoyl-CoA; Tetradecanoyl-CoA; Water